The Consensus Genome-Scale Metabolic Model of Yeast (hongzhonglu/digital_cell_course): SLIME reaction (part 2 of 2)
Organism: Saccharomyces cerevisiae S288C
188 reactions.

reaction | equation | compartment | EC | gene rule | PMID
triglyceride (1-16:1, 2-16:1, 3-18:1) [endoplasmic reticulum membrane] SLIME rxn | triglyceride (1-16:1, 2-16:1, 3-18:1) [endoplasmic reticulum membrane] => 0.829342 triglyceride backbone [endoplasmic reticulum membrane] + 0.508826 C16:1 chain [cytoplasm] + 0.282467 C18:1 chain [cytoplasm] | several | - | - | -
triglyceride (1-16:1, 2-18:1, 3-18:1) [endoplasmic reticulum membrane] SLIME rxn | triglyceride (1-16:1, 2-18:1, 3-18:1) [endoplasmic reticulum membrane] => 0.857395 triglyceride backbone [endoplasmic reticulum membrane] + 0.254413 C16:1 chain [cytoplasm] + 0.564934 C18:1 chain [cytoplasm] | several | - | - | -
triglyceride (1-18:0, 2-16:1, 3-18:1) [endoplasmic reticulum membrane] SLIME rxn | triglyceride (1-18:0, 2-16:1, 3-18:1) [endoplasmic reticulum membrane] => 0.859411 triglyceride backbone [endoplasmic reticulum membrane] + 0.254413 C16:1 chain [cytoplasm] + 0.284483 C18:0 chain [cytoplasm] + 0.282467 C18:1 chain [cytoplasm] | several | - | - | -
triglyceride (1-18:0, 2-18:1, 3-18:1) [endoplasmic reticulum membrane] SLIME rxn | triglyceride (1-18:0, 2-18:1, 3-18:1) [endoplasmic reticulum membrane] => 0.887465 triglyceride backbone [endoplasmic reticulum membrane] + 0.284483 C18:0 chain [cytoplasm] + 0.564934 C18:1 chain [cytoplasm] | several | - | - | -
triglyceride (1-18:1, 2-16:1, 3-18:1) [endoplasmic reticulum membrane] SLIME rxn | triglyceride (1-18:1, 2-16:1, 3-18:1) [endoplasmic reticulum membrane] => 0.857395 triglyceride backbone [endoplasmic reticulum membrane] + 0.254413 C16:1 chain [cytoplasm] + 0.564934 C18:1 chain [cytoplasm] | several | - | - | -
triglyceride (1-18:1, 2-18:1, 3-18:1) [endoplasmic reticulum membrane] SLIME rxn | triglyceride (1-18:1, 2-18:1, 3-18:1) [endoplasmic reticulum membrane] => 0.885449 triglyceride backbone [endoplasmic reticulum membrane] + 0.8474 C18:1 chain [cytoplasm] | several | - | - | -
ceramide-1 (C24) [Golgi] SLIME rxn | ceramide-1 (C24) [Golgi] => 0.652142 ceramide backbone [Golgi] + 0.284483 C18:0 chain [cytoplasm] + 0.368644 C24:0 chain [cytoplasm] | several | - | - | -
ceramide-1 (C26) [Golgi] SLIME rxn | ceramide-1 (C26) [Golgi] => 0.680196 ceramide backbone [Golgi] + 0.284483 C18:0 chain [cytoplasm] + 0.396698 C26:0 chain [cytoplasm] | several | - | - | -
ceramide-2 (C24) [Golgi] SLIME rxn | ceramide-2 (C24) [Golgi] => 0.668141 ceramide backbone [Golgi] + 0.284483 C18:0 chain [cytoplasm] + 0.368644 C24:0 chain [cytoplasm] | several | - | - | -
ceramide-2 (C26) [Golgi] SLIME rxn | ceramide-2 (C26) [Golgi] => 0.696195 ceramide backbone [Golgi] + 0.284483 C18:0 chain [cytoplasm] + 0.396698 C26:0 chain [cytoplasm] | several | - | - | -
ceramide-2' (C24) [Golgi] SLIME rxn | ceramide-2' (C24) [Golgi] => 0.668141 ceramide backbone [Golgi] + 0.284483 C18:0 chain [cytoplasm] + 0.368644 C24:0 chain [cytoplasm] | several | - | - | -
ceramide-2' (C26) [Golgi] SLIME rxn | ceramide-2' (C26) [Golgi] => 0.696195 ceramide backbone [Golgi] + 0.284483 C18:0 chain [cytoplasm] + 0.396698 C26:0 chain [cytoplasm] | several | - | - | -
ceramide-3 (C24) [Golgi] SLIME rxn | ceramide-3 (C24) [Golgi] => 0.684141 ceramide backbone [Golgi] + 0.284483 C18:0 chain [cytoplasm] + 0.368644 C24:0 chain [cytoplasm] | several | - | - | -
ceramide-3 (C26) [Golgi] SLIME rxn | ceramide-3 (C26) [Golgi] => 0.712194 ceramide backbone [Golgi] + 0.284483 C18:0 chain [cytoplasm] + 0.396698 C26:0 chain [cytoplasm] | several | - | - | -
ceramide-4 (C24) [Golgi] SLIME rxn | ceramide-4 (C24) [Golgi] => 0.70014 ceramide backbone [Golgi] + 0.284483 C18:0 chain [cytoplasm] + 0.368644 C24:0 chain [cytoplasm] | several | - | - | -
ceramide-4 (C26) [Golgi] SLIME rxn | ceramide-4 (C26) [Golgi] => 0.728194 ceramide backbone [Golgi] + 0.284483 C18:0 chain [cytoplasm] + 0.396698 C26:0 chain [cytoplasm] | several | - | - | -
phytosphingosine [endoplasmic reticulum] SLIME rxn | phytosphingosine [endoplasmic reticulum] => 0.317513 long-chain base backbone [endoplasmic reticulum] + 0.284483 C18:0 chain [cytoplasm] | several | - | - | -
phytosphingosine 1-phosphate [endoplasmic reticulum] SLIME rxn | phytosphingosine 1-phosphate [endoplasmic reticulum] => 0.397493 long-chain base phosphate backbone [endoplasmic reticulum] + 0.284483 C18:0 chain [cytoplasm] | several | - | - | -
sphinganine [endoplasmic reticulum] SLIME rxn | sphinganine [endoplasmic reticulum] => 0.302521 long-chain base backbone [endoplasmic reticulum] + 0.284483 C18:0 chain [cytoplasm] | several | - | - | -
sphinganine 1-phosphate [endoplasmic reticulum] SLIME rxn | sphinganine 1-phosphate [endoplasmic reticulum] => 0.380485 long-chain base phosphate backbone [endoplasmic reticulum] + 0.284483 C18:0 chain [cytoplasm] | several | - | - | -
phosphatidate (1-16:0, 2-16:1) [endoplasmic reticulum membrane] SLIME rxn | phosphatidate (1-16:0, 2-16:1) [endoplasmic reticulum membrane] => 0.64487 phosphatidate backbone [endoplasmic reticulum membrane] + 0.256429 C16:0 chain [cytoplasm] + 0.254413 C16:1 chain [cytoplasm] | several | - | - | -
phosphatidate (1-16:0, 2-18:1) [endoplasmic reticulum membrane] SLIME rxn | phosphatidate (1-16:0, 2-18:1) [endoplasmic reticulum membrane] => 0.67494 phosphatidate backbone [endoplasmic reticulum membrane] + 0.256429 C16:0 chain [cytoplasm] + 0.282467 C18:1 chain [cytoplasm] | several | - | - | -
phosphatidate (1-16:1, 2-16:1) [endoplasmic reticulum membrane] SLIME rxn | phosphatidate (1-16:1, 2-16:1) [endoplasmic reticulum membrane] => 0.64487 phosphatidate backbone [endoplasmic reticulum membrane] + 0.508826 C16:1 chain [cytoplasm] | several | - | - | -
phosphatidate (1-16:1, 2-18:1) [endoplasmic reticulum membrane] SLIME rxn | phosphatidate (1-16:1, 2-18:1) [endoplasmic reticulum membrane] => 0.672924 phosphatidate backbone [endoplasmic reticulum membrane] + 0.254413 C16:1 chain [cytoplasm] + 0.282467 C18:1 chain [cytoplasm] | several | - | - | -
phosphatidate (1-18:0, 2-16:1) [endoplasmic reticulum membrane] SLIME rxn | phosphatidate (1-18:0, 2-16:1) [endoplasmic reticulum membrane] => 0.67494 phosphatidate backbone [endoplasmic reticulum membrane] + 0.254413 C16:1 chain [cytoplasm] + 0.284483 C18:0 chain [cytoplasm] | several | - | - | -
phosphatidate (1-18:0, 2-18:1) [endoplasmic reticulum membrane] SLIME rxn | phosphatidate (1-18:0, 2-18:1) [endoplasmic reticulum membrane] => 0.702993 phosphatidate backbone [endoplasmic reticulum membrane] + 0.284483 C18:0 chain [cytoplasm] + 0.282467 C18:1 chain [cytoplasm] | several | - | - | -
phosphatidate (1-18:1, 2-16:1) [endoplasmic reticulum membrane] SLIME rxn | phosphatidate (1-18:1, 2-16:1) [endoplasmic reticulum membrane] => 0.672924 phosphatidate backbone [endoplasmic reticulum membrane] + 0.254413 C16:1 chain [cytoplasm] + 0.282467 C18:1 chain [cytoplasm] | several | - | - | -
phosphatidate (1-18:1, 2-18:1) [endoplasmic reticulum membrane] SLIME rxn | phosphatidate (1-18:1, 2-18:1) [endoplasmic reticulum membrane] => 0.700978 phosphatidate backbone [endoplasmic reticulum membrane] + 0.564934 C18:1 chain [cytoplasm] | several | - | - | -
diglyceride (1-16:0, 2-16:1) [endoplasmic reticulum membrane] SLIME rxn | diglyceride (1-16:0, 2-16:1) [endoplasmic reticulum membrane] => 0.568922 diglyceride backbone [endoplasmic reticulum membrane] + 0.256429 C16:0 chain [cytoplasm] + 0.254413 C16:1 chain [cytoplasm] | several | - | - | -
diglyceride (1-16:0, 2-18:1) [endoplasmic reticulum membrane] SLIME rxn | diglyceride (1-16:0, 2-18:1) [endoplasmic reticulum membrane] => 0.59496 diglyceride backbone [endoplasmic reticulum membrane] + 0.256429 C16:0 chain [cytoplasm] + 0.282467 C18:1 chain [cytoplasm] | several | - | - | -
diglyceride (1-16:1, 2-16:1) [endoplasmic reticulum membrane] SLIME rxn | diglyceride (1-16:1, 2-16:1) [endoplasmic reticulum membrane] => 0.56489 diglyceride backbone [endoplasmic reticulum membrane] + 0.508826 C16:1 chain [cytoplasm] | several | - | - | -
diglyceride (1-16:1, 2-18:1) [endoplasmic reticulum membrane] SLIME rxn | diglyceride (1-16:1, 2-18:1) [endoplasmic reticulum membrane] => 0.592944 diglyceride backbone [endoplasmic reticulum membrane] + 0.254413 C16:1 chain [cytoplasm] + 0.282467 C18:1 chain [cytoplasm] | several | - | - | -
diglyceride (1-18:0, 2-16:1) [endoplasmic reticulum membrane] SLIME rxn | diglyceride (1-18:0, 2-16:1) [endoplasmic reticulum membrane] => 0.59496 diglyceride backbone [endoplasmic reticulum membrane] + 0.254413 C16:1 chain [cytoplasm] + 0.284483 C18:0 chain [cytoplasm] | several | - | - | -
diglyceride (1-18:0, 2-18:1) [endoplasmic reticulum membrane] SLIME rxn | diglyceride (1-18:0, 2-18:1) [endoplasmic reticulum membrane] => 0.623014 diglyceride backbone [endoplasmic reticulum membrane] + 0.284483 C18:0 chain [cytoplasm] + 0.282467 C18:1 chain [cytoplasm] | several | - | - | -
diglyceride (1-18:1, 2-16:1) [endoplasmic reticulum membrane] SLIME rxn | diglyceride (1-18:1, 2-16:1) [endoplasmic reticulum membrane] => 0.592944 diglyceride backbone [endoplasmic reticulum membrane] + 0.254413 C16:1 chain [cytoplasm] + 0.282467 C18:1 chain [cytoplasm] | several | - | - | -
diglyceride (1-18:1, 2-18:1) [endoplasmic reticulum membrane] SLIME rxn | diglyceride (1-18:1, 2-18:1) [endoplasmic reticulum membrane] => 0.620998 diglyceride backbone [endoplasmic reticulum membrane] + 0.564934 C18:1 chain [cytoplasm] | several | - | - | -
sn-2-acyl-1-lysophosphatidylinositol (16:1) [endoplasmic reticulum membrane] SLIME rxn | sn-2-acyl-1-lysophosphatidylinositol (16:1) [endoplasmic reticulum membrane] => 0.564567 sn-2-acyl-1-lysophosphatidylinositol backbone [endoplasmic reticulum membrane] + 0.254413 C16:1 chain [cytoplasm] | several | - | - | -
sn-2-acyl-1-lysophosphatidylinositol (18:1) [endoplasmic reticulum membrane] SLIME rxn | sn-2-acyl-1-lysophosphatidylinositol (18:1) [endoplasmic reticulum membrane] => 0.592621 sn-2-acyl-1-lysophosphatidylinositol backbone [endoplasmic reticulum membrane] + 0.282467 C18:1 chain [cytoplasm] | several | - | - | -
phosphatidylglycerol (1-16:0, 2-16:1) [mitochondrial membrane] SLIME rxn | phosphatidylglycerol (1-16:0, 2-16:1) [mitochondrial membrane] => 0.720965 phosphatidylglycerol backbone [mitochondrial membrane] + 0.256429 C16:0 chain [cytoplasm] + 0.254413 C16:1 chain [cytoplasm] | several | - | - | -
phosphatidylglycerol (1-16:1, 2-16:1) [mitochondrial membrane] SLIME rxn | phosphatidylglycerol (1-16:1, 2-16:1) [mitochondrial membrane] => 0.71895 phosphatidylglycerol backbone [mitochondrial membrane] + 0.508826 C16:1 chain [cytoplasm] | several | - | - | -
phosphatidylglycerol (1-18:0, 2-16:1) [mitochondrial membrane] SLIME rxn | phosphatidylglycerol (1-18:0, 2-16:1) [mitochondrial membrane] => 0.749019 phosphatidylglycerol backbone [mitochondrial membrane] + 0.254413 C16:1 chain [cytoplasm] + 0.284483 C18:0 chain [cytoplasm] | several | - | - | -
phosphatidylglycerol (1-18:1, 2-16:1) [mitochondrial membrane] SLIME rxn | phosphatidylglycerol (1-18:1, 2-16:1) [mitochondrial membrane] => 0.747003 phosphatidylglycerol backbone [mitochondrial membrane] + 0.254413 C16:1 chain [cytoplasm] + 0.282467 C18:1 chain [cytoplasm] | several | - | - | -
phosphatidylglycerol (1-16:0, 2-18:1) [mitochondrial membrane] SLIME rxn | phosphatidylglycerol (1-16:0, 2-18:1) [mitochondrial membrane] => 0.749019 phosphatidylglycerol backbone [mitochondrial membrane] + 0.256429 C16:0 chain [cytoplasm] + 0.282467 C18:1 chain [cytoplasm] | several | - | - | -
phosphatidylglycerol (1-16:1, 2-18:1) [mitochondrial membrane] SLIME rxn | phosphatidylglycerol (1-16:1, 2-18:1) [mitochondrial membrane] => 0.747003 phosphatidylglycerol backbone [mitochondrial membrane] + 0.254413 C16:1 chain [cytoplasm] + 0.282467 C18:1 chain [cytoplasm] | several | - | - | -
cardiolipin (1-16:0, 2-16:1, 3-16:0, 4-16:1) [mitochondrial membrane] SLIME rxn | cardiolipin (1-16:0, 2-16:1, 3-16:0, 4-16:1) [mitochondrial membrane] => 1.35185 cardiolipin backbone [mitochondrial membrane] + 0.512858 C16:0 chain [cytoplasm] + 0.508826 C16:1 chain [cytoplasm] | several | - | - | -
cardiolipin (1-16:0, 2-16:1, 3-16:1, 4-16:1) [mitochondrial membrane] SLIME rxn | cardiolipin (1-16:0, 2-16:1, 3-16:1, 4-16:1) [mitochondrial membrane] => 1.34782 cardiolipin backbone [mitochondrial membrane] + 0.256429 C16:0 chain [cytoplasm] + 0.763239 C16:1 chain [cytoplasm] | several | - | - | -
cardiolipin (1-16:0, 2-16:1, 3-18:0, 4-16:1) [mitochondrial membrane] SLIME rxn | cardiolipin (1-16:0, 2-16:1, 3-18:0, 4-16:1) [mitochondrial membrane] => 1.37991 cardiolipin backbone [mitochondrial membrane] + 0.256429 C16:0 chain [cytoplasm] + 0.508826 C16:1 chain [cytoplasm] + 0.284483 C18:0 chain [cytoplasm] | several | - | - | -
cardiolipin (1-16:0, 2-16:1, 3-18:1, 4-16:1) [mitochondrial membrane] SLIME rxn | cardiolipin (1-16:0, 2-16:1, 3-18:1, 4-16:1) [mitochondrial membrane] => 1.37587 cardiolipin backbone [mitochondrial membrane] + 0.256429 C16:0 chain [cytoplasm] + 0.508826 C16:1 chain [cytoplasm] + 0.282467 C18:1 chain [cytoplasm] | several | - | - | -
cardiolipin (1-16:0, 2-16:1, 3-16:0, 4-18:1) [mitochondrial membrane] SLIME rxn | cardiolipin (1-16:0, 2-16:1, 3-16:0, 4-18:1) [mitochondrial membrane] => 1.37991 cardiolipin backbone [mitochondrial membrane] + 0.512858 C16:0 chain [cytoplasm] + 0.254413 C16:1 chain [cytoplasm] + 0.282467 C18:1 chain [cytoplasm] | several | - | - | -
cardiolipin (1-16:0, 2-16:1, 3-16:1, 4-18:1) [mitochondrial membrane] SLIME rxn | cardiolipin (1-16:0, 2-16:1, 3-16:1, 4-18:1) [mitochondrial membrane] => 1.37587 cardiolipin backbone [mitochondrial membrane] + 0.256429 C16:0 chain [cytoplasm] + 0.508826 C16:1 chain [cytoplasm] + 0.282467 C18:1 chain [cytoplasm] | several | - | - | -
cardiolipin (1-16:1, 2-16:1, 3-16:0, 4-16:1) [mitochondrial membrane] SLIME rxn | cardiolipin (1-16:1, 2-16:1, 3-16:0, 4-16:1) [mitochondrial membrane] => 1.34984 cardiolipin backbone [mitochondrial membrane] + 0.256429 C16:0 chain [cytoplasm] + 0.763239 C16:1 chain [cytoplasm] | several | - | - | -
cardiolipin (1-16:1, 2-16:1, 3-16:1, 4-16:1) [mitochondrial membrane] SLIME rxn | cardiolipin (1-16:1, 2-16:1, 3-16:1, 4-16:1) [mitochondrial membrane] => 1.3458 cardiolipin backbone [mitochondrial membrane] + 1.01765 C16:1 chain [cytoplasm] | several | - | - | -
cardiolipin (1-16:1, 2-16:1, 3-18:0, 4-16:1) [mitochondrial membrane] SLIME rxn | cardiolipin (1-16:1, 2-16:1, 3-18:0, 4-16:1) [mitochondrial membrane] => 1.37789 cardiolipin backbone [mitochondrial membrane] + 0.763239 C16:1 chain [cytoplasm] + 0.284483 C18:0 chain [cytoplasm] | several | - | - | -
cardiolipin (1-16:1, 2-16:1, 3-18:1, 4-16:1) [mitochondrial membrane] SLIME rxn | cardiolipin (1-16:1, 2-16:1, 3-18:1, 4-16:1) [mitochondrial membrane] => 1.37386 cardiolipin backbone [mitochondrial membrane] + 0.763239 C16:1 chain [cytoplasm] + 0.282467 C18:1 chain [cytoplasm] | several | - | - | -
cardiolipin (1-16:1, 2-16:1, 3-16:0, 4-18:1) [mitochondrial membrane] SLIME rxn | cardiolipin (1-16:1, 2-16:1, 3-16:0, 4-18:1) [mitochondrial membrane] => 1.37789 cardiolipin backbone [mitochondrial membrane] + 0.256429 C16:0 chain [cytoplasm] + 0.508826 C16:1 chain [cytoplasm] + 0.282467 C18:1 chain [cytoplasm] | several | - | - | -
cardiolipin (1-16:1, 2-16:1, 3-16:1, 4-18:1) [mitochondrial membrane] SLIME rxn | cardiolipin (1-16:1, 2-16:1, 3-16:1, 4-18:1) [mitochondrial membrane] => 1.37386 cardiolipin backbone [mitochondrial membrane] + 0.763239 C16:1 chain [cytoplasm] + 0.282467 C18:1 chain [cytoplasm] | several | - | - | -
cardiolipin (1-18:0, 2-16:1, 3-16:0, 4-16:1) [mitochondrial membrane] SLIME rxn | cardiolipin (1-18:0, 2-16:1, 3-16:0, 4-16:1) [mitochondrial membrane] => 1.37991 cardiolipin backbone [mitochondrial membrane] + 0.256429 C16:0 chain [cytoplasm] + 0.508826 C16:1 chain [cytoplasm] + 0.284483 C18:0 chain [cytoplasm] | several | - | - | -
cardiolipin (1-18:0, 2-16:1, 3-16:1, 4-16:1) [mitochondrial membrane] SLIME rxn | cardiolipin (1-18:0, 2-16:1, 3-16:1, 4-16:1) [mitochondrial membrane] => 1.37587 cardiolipin backbone [mitochondrial membrane] + 0.763239 C16:1 chain [cytoplasm] + 0.284483 C18:0 chain [cytoplasm] | several | - | - | -
cardiolipin (1-18:0, 2-16:1, 3-18:0, 4-16:1) [mitochondrial membrane] SLIME rxn | cardiolipin (1-18:0, 2-16:1, 3-18:0, 4-16:1) [mitochondrial membrane] => 1.40796 cardiolipin backbone [mitochondrial membrane] + 0.508826 C16:1 chain [cytoplasm] + 0.568965 C18:0 chain [cytoplasm] | several | - | - | -
cardiolipin (1-18:0, 2-16:1, 3-18:1, 4-16:1) [mitochondrial membrane] SLIME rxn | cardiolipin (1-18:0, 2-16:1, 3-18:1, 4-16:1) [mitochondrial membrane] => 1.40393 cardiolipin backbone [mitochondrial membrane] + 0.508826 C16:1 chain [cytoplasm] + 0.284483 C18:0 chain [cytoplasm] + 0.282467 C18:1 chain [cytoplasm] | several | - | - | -
cardiolipin (1-18:0, 2-16:1, 3-16:0, 4-18:1) [mitochondrial membrane] SLIME rxn | cardiolipin (1-18:0, 2-16:1, 3-16:0, 4-18:1) [mitochondrial membrane] => 1.40796 cardiolipin backbone [mitochondrial membrane] + 0.256429 C16:0 chain [cytoplasm] + 0.254413 C16:1 chain [cytoplasm] + 0.284483 C18:0 chain [cytoplasm] + 0.282467 C18:1 chain [cytoplasm] | several | - | - | -
cardiolipin (1-18:0, 2-16:1, 3-16:1, 4-18:1) [mitochondrial membrane] SLIME rxn | cardiolipin (1-18:0, 2-16:1, 3-16:1, 4-18:1) [mitochondrial membrane] => 1.40393 cardiolipin backbone [mitochondrial membrane] + 0.508826 C16:1 chain [cytoplasm] + 0.284483 C18:0 chain [cytoplasm] + 0.282467 C18:1 chain [cytoplasm] | several | - | - | -
cardiolipin (1-18:1, 2-16:1, 3-16:0, 4-16:1) [mitochondrial membrane] SLIME rxn | cardiolipin (1-18:1, 2-16:1, 3-16:0, 4-16:1) [mitochondrial membrane] => 1.37789 cardiolipin backbone [mitochondrial membrane] + 0.256429 C16:0 chain [cytoplasm] + 0.508826 C16:1 chain [cytoplasm] + 0.282467 C18:1 chain [cytoplasm] | several | - | - | -
cardiolipin (1-18:1, 2-16:1, 3-16:1, 4-16:1) [mitochondrial membrane] SLIME rxn | cardiolipin (1-18:1, 2-16:1, 3-16:1, 4-16:1) [mitochondrial membrane] => 1.37386 cardiolipin backbone [mitochondrial membrane] + 0.763239 C16:1 chain [cytoplasm] + 0.282467 C18:1 chain [cytoplasm] | several | - | - | -
cardiolipin (1-18:1, 2-16:1, 3-18:0, 4-16:1) [mitochondrial membrane] SLIME rxn | cardiolipin (1-18:1, 2-16:1, 3-18:0, 4-16:1) [mitochondrial membrane] => 1.40594 cardiolipin backbone [mitochondrial membrane] + 0.508826 C16:1 chain [cytoplasm] + 0.284483 C18:0 chain [cytoplasm] + 0.282467 C18:1 chain [cytoplasm] | several | - | - | -
cardiolipin (1-18:1, 2-16:1, 3-18:1, 4-16:1) [mitochondrial membrane] SLIME rxn | cardiolipin (1-18:1, 2-16:1, 3-18:1, 4-16:1) [mitochondrial membrane] => 1.40191 cardiolipin backbone [mitochondrial membrane] + 0.508826 C16:1 chain [cytoplasm] + 0.564934 C18:1 chain [cytoplasm] | several | - | - | -
cardiolipin (1-18:1, 2-16:1, 3-16:0, 4-18:1) [mitochondrial membrane] SLIME rxn | cardiolipin (1-18:1, 2-16:1, 3-16:0, 4-18:1) [mitochondrial membrane] => 1.40594 cardiolipin backbone [mitochondrial membrane] + 0.256429 C16:0 chain [cytoplasm] + 0.254413 C16:1 chain [cytoplasm] + 0.564934 C18:1 chain [cytoplasm] | several | - | - | -
cardiolipin (1-18:1, 2-16:1, 3-16:1, 4-18:1) [mitochondrial membrane] SLIME rxn | cardiolipin (1-18:1, 2-16:1, 3-16:1, 4-18:1) [mitochondrial membrane] => 1.40191 cardiolipin backbone [mitochondrial membrane] + 0.508826 C16:1 chain [cytoplasm] + 0.564934 C18:1 chain [cytoplasm] | several | - | - | -
cardiolipin (1-16:0, 2-18:1, 3-16:0, 4-16:1) [mitochondrial membrane] SLIME rxn | cardiolipin (1-16:0, 2-18:1, 3-16:0, 4-16:1) [mitochondrial membrane] => 1.37991 cardiolipin backbone [mitochondrial membrane] + 0.512858 C16:0 chain [cytoplasm] + 0.254413 C16:1 chain [cytoplasm] + 0.282467 C18:1 chain [cytoplasm] | several | - | - | -
cardiolipin (1-16:0, 2-18:1, 3-16:1, 4-16:1) [mitochondrial membrane] SLIME rxn | cardiolipin (1-16:0, 2-18:1, 3-16:1, 4-16:1) [mitochondrial membrane] => 1.37587 cardiolipin backbone [mitochondrial membrane] + 0.256429 C16:0 chain [cytoplasm] + 0.508826 C16:1 chain [cytoplasm] + 0.282467 C18:1 chain [cytoplasm] | several | - | - | -
cardiolipin (1-16:0, 2-18:1, 3-18:0, 4-16:1) [mitochondrial membrane] SLIME rxn | cardiolipin (1-16:0, 2-18:1, 3-18:0, 4-16:1) [mitochondrial membrane] => 1.40796 cardiolipin backbone [mitochondrial membrane] + 0.256429 C16:0 chain [cytoplasm] + 0.254413 C16:1 chain [cytoplasm] + 0.284483 C18:0 chain [cytoplasm] + 0.282467 C18:1 chain [cytoplasm] | several | - | - | -
cardiolipin (1-16:0, 2-18:1, 3-18:1, 4-16:1) [mitochondrial membrane] SLIME rxn | cardiolipin (1-16:0, 2-18:1, 3-18:1, 4-16:1) [mitochondrial membrane] => 1.40393 cardiolipin backbone [mitochondrial membrane] + 0.256429 C16:0 chain [cytoplasm] + 0.254413 C16:1 chain [cytoplasm] + 0.564934 C18:1 chain [cytoplasm] | several | - | - | -
cardiolipin (1-16:0, 2-18:1, 3-16:0, 4-18:1) [mitochondrial membrane] SLIME rxn | cardiolipin (1-16:0, 2-18:1, 3-16:0, 4-18:1) [mitochondrial membrane] => 1.40796 cardiolipin backbone [mitochondrial membrane] + 0.512858 C16:0 chain [cytoplasm] + 0.564934 C18:1 chain [cytoplasm] | several | - | - | -
cardiolipin (1-16:0, 2-18:1, 3-16:1, 4-18:1) [mitochondrial membrane] SLIME rxn | cardiolipin (1-16:0, 2-18:1, 3-16:1, 4-18:1) [mitochondrial membrane] => 1.40393 cardiolipin backbone [mitochondrial membrane] + 0.256429 C16:0 chain [cytoplasm] + 0.254413 C16:1 chain [cytoplasm] + 0.564934 C18:1 chain [cytoplasm] | several | - | - | -
cardiolipin (1-16:1, 2-18:1, 3-16:0, 4-16:1) [mitochondrial membrane] SLIME rxn | cardiolipin (1-16:1, 2-18:1, 3-16:0, 4-16:1) [mitochondrial membrane] => 1.37789 cardiolipin backbone [mitochondrial membrane] + 0.256429 C16:0 chain [cytoplasm] + 0.508826 C16:1 chain [cytoplasm] + 0.282467 C18:1 chain [cytoplasm] | several | - | - | -
cardiolipin (1-16:1, 2-18:1, 3-16:1, 4-16:1) [mitochondrial membrane] SLIME rxn | cardiolipin (1-16:1, 2-18:1, 3-16:1, 4-16:1) [mitochondrial membrane] => 1.37386 cardiolipin backbone [mitochondrial membrane] + 0.763239 C16:1 chain [cytoplasm] + 0.282467 C18:1 chain [cytoplasm] | several | - | - | -
cardiolipin (1-16:1, 2-18:1, 3-18:0, 4-16:1) [mitochondrial membrane] SLIME rxn | cardiolipin (1-16:1, 2-18:1, 3-18:0, 4-16:1) [mitochondrial membrane] => 1.40594 cardiolipin backbone [mitochondrial membrane] + 0.508826 C16:1 chain [cytoplasm] + 0.284483 C18:0 chain [cytoplasm] + 0.282467 C18:1 chain [cytoplasm] | several | - | - | -
cardiolipin (1-16:1, 2-18:1, 3-18:1, 4-16:1) [mitochondrial membrane] SLIME rxn | cardiolipin (1-16:1, 2-18:1, 3-18:1, 4-16:1) [mitochondrial membrane] => 1.40191 cardiolipin backbone [mitochondrial membrane] + 0.508826 C16:1 chain [cytoplasm] + 0.564934 C18:1 chain [cytoplasm] | several | - | - | -
cardiolipin (1-16:1, 2-18:1, 3-16:0, 4-18:1) [mitochondrial membrane] SLIME rxn | cardiolipin (1-16:1, 2-18:1, 3-16:0, 4-18:1) [mitochondrial membrane] => 1.40594 cardiolipin backbone [mitochondrial membrane] + 0.256429 C16:0 chain [cytoplasm] + 0.254413 C16:1 chain [cytoplasm] + 0.564934 C18:1 chain [cytoplasm] | several | - | - | -
cardiolipin (1-16:1, 2-18:1, 3-16:1, 4-18:1) [mitochondrial membrane] SLIME rxn | cardiolipin (1-16:1, 2-18:1, 3-16:1, 4-18:1) [mitochondrial membrane] => 1.40191 cardiolipin backbone [mitochondrial membrane] + 0.508826 C16:1 chain [cytoplasm] + 0.564934 C18:1 chain [cytoplasm] | several | - | - | -
cardiolipin (1-18:1, 2-18:1, 3-16:0, 4-16:1) [mitochondrial membrane] SLIME rxn | cardiolipin (1-18:1, 2-18:1, 3-16:0, 4-16:1) [mitochondrial membrane] => 1.40594 cardiolipin backbone [mitochondrial membrane] + 0.256429 C16:0 chain [cytoplasm] + 0.254413 C16:1 chain [cytoplasm] + 0.564934 C18:1 chain [cytoplasm] | several | - | - | -
cardiolipin (1-18:1, 2-18:1, 3-16:1, 4-16:1) [mitochondrial membrane] SLIME rxn | cardiolipin (1-18:1, 2-18:1, 3-16:1, 4-16:1) [mitochondrial membrane] => 1.40191 cardiolipin backbone [mitochondrial membrane] + 0.508826 C16:1 chain [cytoplasm] + 0.564934 C18:1 chain [cytoplasm] | several | - | - | -
cardiolipin (1-18:1, 2-18:1, 3-18:0, 4-16:1) [mitochondrial membrane] SLIME rxn | cardiolipin (1-18:1, 2-18:1, 3-18:0, 4-16:1) [mitochondrial membrane] => 1.434 cardiolipin backbone [mitochondrial membrane] + 0.254413 C16:1 chain [cytoplasm] + 0.284483 C18:0 chain [cytoplasm] + 0.564934 C18:1 chain [cytoplasm] | several | - | - | -
cardiolipin (1-18:1, 2-18:1, 3-18:1, 4-16:1) [mitochondrial membrane] SLIME rxn | cardiolipin (1-18:1, 2-18:1, 3-18:1, 4-16:1) [mitochondrial membrane] => 1.42997 cardiolipin backbone [mitochondrial membrane] + 0.254413 C16:1 chain [cytoplasm] + 0.8474 C18:1 chain [cytoplasm] | several | - | - | -
cardiolipin (1-18:1, 2-18:1, 3-16:0, 4-18:1) [mitochondrial membrane] SLIME rxn | cardiolipin (1-18:1, 2-18:1, 3-16:0, 4-18:1) [mitochondrial membrane] => 1.434 cardiolipin backbone [mitochondrial membrane] + 0.256429 C16:0 chain [cytoplasm] + 0.8474 C18:1 chain [cytoplasm] | several | - | - | -
cardiolipin (1-18:1, 2-18:1, 3-16:1, 4-18:1) [mitochondrial membrane] SLIME rxn | cardiolipin (1-18:1, 2-18:1, 3-16:1, 4-18:1) [mitochondrial membrane] => 1.42997 cardiolipin backbone [mitochondrial membrane] + 0.254413 C16:1 chain [cytoplasm] + 0.8474 C18:1 chain [cytoplasm] | several | - | - | -
cardiolipin (1-16:0, 2-16:1, 3-18:1, 4-18:1) [mitochondrial membrane] SLIME rxn | cardiolipin (1-16:0, 2-16:1, 3-18:1, 4-18:1) [mitochondrial membrane] => 1.40393 cardiolipin backbone [mitochondrial membrane] + 0.256429 C16:0 chain [cytoplasm] + 0.254413 C16:1 chain [cytoplasm] + 0.564934 C18:1 chain [cytoplasm] | several | - | - | -
cardiolipin (1-16:1, 2-16:1, 3-18:1, 4-18:1) [mitochondrial membrane] SLIME rxn | cardiolipin (1-16:1, 2-16:1, 3-18:1, 4-18:1) [mitochondrial membrane] => 1.40191 cardiolipin backbone [mitochondrial membrane] + 0.508826 C16:1 chain [cytoplasm] + 0.564934 C18:1 chain [cytoplasm] | several | - | - | -
cardiolipin (1-18:0, 2-16:1, 3-18:1, 4-18:1) [mitochondrial membrane] SLIME rxn | cardiolipin (1-18:0, 2-16:1, 3-18:1, 4-18:1) [mitochondrial membrane] => 1.43198 cardiolipin backbone [mitochondrial membrane] + 0.254413 C16:1 chain [cytoplasm] + 0.284483 C18:0 chain [cytoplasm] + 0.564934 C18:1 chain [cytoplasm] | several | - | - | -
cardiolipin (1-18:1, 2-16:1, 3-18:1, 4-18:1) [mitochondrial membrane] SLIME rxn | cardiolipin (1-18:1, 2-16:1, 3-18:1, 4-18:1) [mitochondrial membrane] => 1.42997 cardiolipin backbone [mitochondrial membrane] + 0.254413 C16:1 chain [cytoplasm] + 0.8474 C18:1 chain [cytoplasm] | several | - | - | -
cardiolipin (1-16:0, 2-18:1, 3-18:1, 4-18:1) [mitochondrial membrane] SLIME rxn | cardiolipin (1-16:0, 2-18:1, 3-18:1, 4-18:1) [mitochondrial membrane] => 1.43198 cardiolipin backbone [mitochondrial membrane] + 0.256429 C16:0 chain [cytoplasm] + 0.8474 C18:1 chain [cytoplasm] | several | - | - | -
cardiolipin (1-16:1, 2-18:1, 3-18:1, 4-18:1) [mitochondrial membrane] SLIME rxn | cardiolipin (1-16:1, 2-18:1, 3-18:1, 4-18:1) [mitochondrial membrane] => 1.42997 cardiolipin backbone [mitochondrial membrane] + 0.254413 C16:1 chain [cytoplasm] + 0.8474 C18:1 chain [cytoplasm] | several | - | - | -